Path2Models BMID000000142724: Galactose metabolism
Organism: Riemerella anatipestifer (strain ATCC 11845 / DSM 15868 / JCM 9532 / NCTC 11014)
7 reactions and 4 genes.
The model assigns no subsystems; reactions are grouped by the KEGG pathway of their KEGG reaction, so a group may be only a fragment of its pathway. Arrows are two-way because the pipeline did not curate directions.

reaction | equation | compartment | EC | gene rule | PMID
MNXR14890_i: ATP:alpha-D-glucose 6-phosphotransferase | H(+) + alpha-D-glucose 6-phosphate(2-) + ADP <=> ATP + alpha-D-glucose | intracellular | 2.7.1.1, 2.7.1.2 | RA0C_1623 or RA0C_1843 | -
MNXR14892_i: alpha-D-Glucose 6-phosphate phosphohydrolase | H2O + alpha-D-glucose 6-phosphate(2-) <=> phosphate + alpha-D-glucose | intracellular | 3.1.3.9 | RA0C_1623 or RA0C_1843 | -
MNXR4173_i: ATP:D-tagatose-6-phosphate 1-phosphotransferase | H(+) + D-tagatose 1,6-bisphosphate + ADP <=> ATP + D-tagatofuranose 6-phosphate(2-) | intracellular | 2.7.1.11, 2.7.1.144, 2.7.1.145, 2.7.1.56 | RA0C_0828 | -
MNXR59463_i: CTP:D-Tagatose 6-phosphate 1-phosphotransferase | 2 H(+) + D-tagatose 1,6-bisphosphate + CDP <=> CTP(3-) + D-tagatofuranose 6-phosphate(2-) | intracellular | 2.7.1.11 | RA0C_0828 | -
MNXR59464_i: UTP:D-Tagatose 6-phosphate 1-phosphotransferase | 2 H(+) + D-tagatose 1,6-bisphosphate + UDP <=> UTP (3-) + D-tagatofuranose 6-phosphate(2-) | intracellular | 2.7.1.11 | RA0C_0828 | -
MNXR59465_i: ITP:D-Tagatose 6-phosphate 1-phosphotransferase | 2 H(+) + D-tagatose 1,6-bisphosphate + IDP <=> ITP(3-) + D-tagatofuranose 6-phosphate(2-) | intracellular | 2.7.1.11 | RA0C_0828 | -
MNXR55998_i: UDP-glucose 4-epimerase | UDP-D-glucose(2-) <=> UDP-alpha-D-galactose | intracellular | 5.1.3.2 | RA0C_0599 | -

Genes: RA0C_1623, RA0C_1843, RA0C_0828, RA0C_0599